Chlorocyclohexane and chlorobenzene degradation in Pseudomonas aeruginosa (strain PA7)
Subsystem of Path2Models BMID000000141162, a genome-scale metabolic model of Pseudomonas aeruginosa (strain PA7). It holds 16 reactions and 9 genes.
The model assigns no subsystems; reactions are grouped by the KEGG pathway of their KEGG reaction, so a group may be only a fragment of its pathway. Arrows are two-way because the pipeline did not curate directions.

1. 4-carboxymethylenebut-2-en-4-olide lactonohydrolase, EC 3.1.1.45
   H2O + trans-dienelactone <=> H(+) + maleylacetate  (intracellular)
   Genes: PSPA7_3956

2. 4-Carboxymethylenebut-2-en-4-olide lactonohydrolase, EC 3.1.1.45
   H2O + 4-carboxylatomethylenebut-2-en-4-olide <=> H(+) + maleylacetate  (intracellular)
   Genes: PSPA7_3956

3. Benzene-1,2,4-triol:oxygen 1,2-oxidoreductase (decyclizing), EC 1.13.11.37
   2 H(+) + maleylacetate <=> dioxygen + benzene-1,2,4-triol  (intracellular)
   Genes: MetaCyc_GHMY_3907_MONOMER

4. 1,2,4-trihydroxybenzene:NAD oxidoreductase, EC 1.6.5.7
   H(+) + benzene-1,2,4-triol + NAD(+) <=> 2 H(+) + NADH(2-) + 2-hydroxy-1,4-benzoquinone  (intracellular)

5. 5-Chloro-1,2,4-trihydroxybenzene chloride-lyase, EC 4.5.1.-
   2 H(+) + 2-hydroxy-1,4-benzoquinone + Cl(-) <=> H(+) + 5-chlorohydroxyquinol  (intracellular)

6. R05418, EC 1.14.13.-
   H2O + glyoxylate + NAD(+) + 2,4,5-trichlorophenol <=> NADH(2-) + dioxygen + (2,4,5-trichlorophenoxy)acetate  (intracellular)
   Genes: MetaCyc_GHMY_2719_MONOMER

7. catechol:oxygen 1,2-oxidoreductase, EC 1.13.11.1
   2 H(+) + 2-chloro-cis,cis-muconate(2-) <=> 3-chlorocatechol + dioxygen  (intracellular)
   Genes: PSPA7_2732 or PSPA7_3907

8. catechol:oxygen 1,2-oxidoreductase, EC 1.13.11.1
   H(+) + 2,3,5-trichloro-cis,cis-muconate(2-) <=> dioxygen + 3,4,6-trichlorocatechol  (intracellular)
   Genes: PSPA7_2732 or PSPA7_3907

9. R04258, EC 1.13.11.1
   2 H(+) + 3-chloro-cis,cis-muconate(2-) <=> 4-chlorocatechol + dioxygen  (intracellular)
   Genes: PSPA7_2732 or PSPA7_3907

10. tetrachlorocatechol:oxygen 1,2-oxidoreductase, EC 1.13.11.1
   H(+) + tetrachloro-cis,cis-muconate(2-) <=> dioxygen + tetrachlorocatechol  (intracellular)
   Genes: PSPA7_2732 or PSPA7_3907

11. 4-carboxymethylenebut-2-en-4-olide lactonohydrolase, EC 3.1.1.45
   H2O + 2,5-dichloro-trans-dienelactone <=> H(+) + 2,5-dichloro-4-oxohex-2-enedioate(2-)  (intracellular)
   Genes: PSPA7_3956

12. R05511, EC 3.1.1.45
   H2O + cis-2-chloro-4-carboxylatomethylenebut-2-en-1,4-olide <=> H(+) + 2-chloromaleylacetate  (intracellular)
   Genes: PSPA7_3956

13. R05390, EC 5.5.1.1
   H(+) + 3-chloro-cis,cis-muconate(2-) <=> CO(2) + Cl(-) + protoanemonin  (intracellular)
   Genes: PSPA7_2730

14. Protoanemonin lactonohydrolase, EC 3.1.1.45
   H2O + protoanemonin <=> H(+) + cis-Acetylacrylate  (intracellular)
   Genes: PSPA7_3956

15. Chloroacetic acid halidohydrolase, EC 3.8.1.10, 3.8.1.2, 3.8.1.3, 3.8.1.9
   H(+) + glycolate + Cl(-) <=> chloroacetate + H2O  (intracellular)
   Genes: PSPA7_4708 or MetaCyc_GHMY_665_MONOMER or MetaCyc_GHMY_4707_MONOMER

16. 2,3,5-trichlorodienelactone lactonohydrolase, EC 3.1.1.45
   H2O + 2,3,5-Trichlorodienelactone <=> H(+) + 2,3,5-trichloromaleylacetic acid  (intracellular)
   Genes: PSPA7_3956